Organism: Escherichia coli SE15
Category: Metabolite Pathway / Metabolic

Summary:
Phospholipids are membrane components in E. coli. The major phospholipids of E. coli are phosphatidylethanolamine, phosphatidylglycerol, and cardiolipin. All phospholipids contain sn-glycerol-3-phosphate esterified with fatty acids at the sn-1 and sn-2 positions. The reaction starts from a glycerone phosphate (dihydroxyacetone phosphate) produced in glycolysis. The glycerone phosphate is transformed into an sn-glycerol 3-phosphate (glycerol 3 phosphate) by NADPH-driven glycerol-3-phosphate dehydrogenase. sn-Glycerol 3-phosphate is transformed to a 1-acyl-sn-glycerol 3-phosphate (lysophosphatidic acid). This can be achieved by an sn-glycerol-3-phosphate acyltransferase that interacts either with a long-chain acyl-CoA or with an acyl-[acp]. The 1-acyl-sn-glycerol 3-phosphate is transformed into a 1,2-diacyl-sn-glycerol 3-phosphate (phosphatidic acid) through a 1-acylglycerol-3-phosphate O-acyltransferase. This compound is then converted into a CPD-diacylglycerol through a CTP phosphatidate cytididyltransferase. CPD-diacylglycerol can be transformed either into an L-1-phosphatidylserine or an L-1-phosphatidylglycerol-phosphate through a phosphatidylserine synthase or a phosphatidylglycerophosphate synthase, respectively. The L-1-phosphatidylserine transforms into L-1-phosphatidylethanolamine through a phosphatidylserine decarboxylase. On the other hand, L-1-phosphatidylglycerol-phosphate gets transformed into an L-1-phosphatidyl-glycerol through a phosphatidylglycerophosphatase. These 2 products combine to produce a cardiolipin and an ethanolamine. The L-1 phosphatidyl-glycerol can also interact with cardiolipin synthase resulting in a glycerol and a cardiolipin.

References:
PMID 8041620, PMID 9278503, PMID 16738553, PMID 10074094, PMID 6251087, PMID 6997313, PMID 1557036, PMID 2995358, PMID 2002065, PMID 9205837, PMID 3042771, PMID 7610040, PMID 3003065, PMID 8195097, PMID 9097040, PMID 2846511, PMID 8940025

Pathway: Phospholipid Biosynthesis CL(14:0/16:1(9Z)/14:0/18:1(9Z)) (SMP0594655)